Mergem of iABA974 (mergem v1.1.0) (AzizBenA/iABA974_SoF1_GEM): Anaplerotic Reactions
Organism: an organism or community that the file does not name
7 reactions and 7 genes.
The model file names no subsystems; reactions are grouped by the subsystem or pathway that their identifiers have in BiGG, VMH, KEGG or MetaCyc, so a group may be only a fragment of its pathway.

1. Malate synthase, EC 2.3.3.9
   Acetyl-CoA + Glyoxylate + H2O -> Coenzyme A + H+ + L-Malate  (cytosol)
   Genes: AAFOLC_04130

2. Malic enzyme (NAD), EC 1.1.1.38, 1.1.1.39
   L-Malate + Nicotinamide adenine dinucleotide -> CO2 + Nicotinamide adenine dinucleotide - reduced + Pyruvate  (cytosol)
   Genes: AAFOLC_09275

3. Malic enzyme (NADP), EC 1.1.1.40
   L-Malate + Nicotinamide adenine dinucleotide phosphate -> CO2 + Nicotinamide adenine dinucleotide phosphate - reduced + Pyruvate  (cytosol)
   Genes: AAFOLC_09275

4. Inorganic diphosphatase, EC 3.6.1.1
   H2O + Diphosphate -> H+ + 2 Phosphate  (cytosol)
   Genes: AAFOLC_09270 or AAFOLC_15300 or AAFOLC_19585

5. Inorganic triphosphatase, EC 3.6.1.25
   H2O + Inorganic triphosphate -> H+ + Phosphate + Diphosphate  (cytosol)
   Genes: AAFOLC_09270 or AAFOLC_15300

6. Phosphoenolpyruvate carboxylase, EC 4.1.1.31
   CO2 + H2O + Phosphoenolpyruvate -> H+ + Oxaloacetate + Phosphate  (cytosol)
   Genes: AAFOLC_03910

7. Phosphoenolpyruvate carboxykinase, EC 4.1.1.49
   ATP + Oxaloacetate -> ADP + CO2 + Phosphoenolpyruvate  (cytosol)
   Genes: AAFOLC_22070

Genes: AAFOLC_04130, AAFOLC_09275, AAFOLC_09270, AAFOLC_15300, AAFOLC_19585, AAFOLC_03910, AAFOLC_22070